AGORA2 Cutibacterium acnes HL078PA1: Purine synthesis
Organism: Cutibacterium acnes HL078PA1
11 reactions and 12 genes.

1. adenylsuccinate lyase, EC 4.3.2.2
   N6-(1,2-Dicarboxyethyl)-AMP <-> AMP + Fumarate  (cytosol)
   Genes: (HMPREF9569_RS11360 or WP_002519663.1) or (HMPREF9569_RS11360 or WP_002519663.1)
   Rhea 16856; KEGG R01083; MetaNetX MNXR95493

2. adenylosuccinate lyase, EC 4.3.2.2
   (S)-2-[5-Amino-1-(5-phospho-D-ribosyl)imidazole-4-carboxamido]succinate <-> 5-Amino-1-(5-Phospho-D-ribosyl)imidazole-4-carboxamide + Fumarate  (cytosol)
   Genes: (WP_002519663.1 or HMPREF9569_RS11360) or (HMPREF9569_RS11360 or WP_002519663.1)
   MetaNetX MNXR95494

3. Phosphoribosylaminoimidazolecarboxamide Formyltransferase, EC 2.1.2.3
   10-Formyltetrahydrofolate + 5-Amino-1-(5-Phospho-D-ribosyl)imidazole-4-carboxamide <-> 5-Formamido-1-(5-phospho-D-ribosyl)imidazole-4-carboxamide + 5,6,7,8-Tetrahydrofolate  (cytosol)
   Genes: 765071.3.2380_12.peg
   Rhea 22195; KEGG R04560; MetaNetX MNXR95639

4. IMP Cyclohydrolase, EC 2.1.2.3, 3.5.4.10
   H2O + IMP <-> 5-Formamido-1-(5-phospho-D-ribosyl)imidazole-4-carboxamide  (cytosol)
   Genes: 765071.3.2380_12.peg
   Rhea 18448; KEGG R01127; MetaNetX MNXR100783

5. Glutamine Phosphoribosyldiphosphate Amidotransferase, EC 2.4.2.14
   L-glutamine + H2O + 5-Phospho-alpha-D-ribose 1-diphosphate -> L-glutamate + Diphosphate + 5-Phospho-beta-D-ribosylamine  (cytosol)
   Genes: 765071.3.1352.peg
   Rhea 14908; KEGG R01072; MetaNetX MNXR100287

6. phosphoribosylglycinamide synthetase, EC 6.3.4.13
   ATP + Glycine + 5-Phospho-beta-D-ribosylamine -> ADP + N1-(5-Phospho-D-ribosyl)glycinamide + H+ + phosphate  (cytosol)
   Genes: 765071.3.46.peg
   MetaNetX MNXR69784

7. phosphoribosylglycinamide formyltransferase, irreversible, EC 2.1.2.2
   10-Formyltetrahydrofolate + N1-(5-Phospho-D-ribosyl)glycinamide -> N2-Formyl-N1-(5-phospho-D-ribosyl)glycinamide + H+ + 5,6,7,8-Tetrahydrofolate  (cytosol)
   Genes: 765071.3.2381_3.peg
   MetaNetX MNXR2551

8. Phosphoribosylformylglycinamidine Synthase, EC 6.3.5.3
   ATP + N2-Formyl-N1-(5-phospho-D-ribosyl)glycinamide + L-glutamine + H2O -> ADP + 2-(Formamido)-N1-(5-phospho-D-ribosyl)acetamidine + L-glutamate + H+ + phosphate  (cytosol)
   Genes: 765071.3.1344_5.peg or 765071.3.40_6.peg
   MetaNetX MNXR103165

9. phosphoribosylaminoimidazole synthase, EC 6.3.3.1
   ATP + 2-(Formamido)-N1-(5-phospho-D-ribosyl)acetamidine -> ADP + 5-amino-1-(5-phospho-D-ribosyl)imidazole + 2 H+ + phosphate  (cytosol)
   Genes: 765071.3.1353_8.peg
   MetaNetX MNXR103157

10. Phosphoribosylaminoimidazole carboxylase, EC 4.1.1.21
   5-amino-1-(5-phospho-D-ribosyl)imidazole + ATP + Bicarbonate -> 5-amino-1-(5-phospho-D-ribosyl)imidazole-4-carboxylate + ADP + H+ + phosphate  (cytosol)
   Genes: 765071.3.2300_9.peg or 765071.3.2301_22.peg
   MetaNetX MNXR79878

11. phosphoribosylaminoimidazolesuccinocarboxamide synthase, EC 6.3.2.6
   5-amino-1-(5-phospho-D-ribosyl)imidazole-4-carboxylate + L-aspartate + ATP -> (S)-2-[5-Amino-1-(5-phospho-D-ribosyl)imidazole-4-carboxamido]succinate + ADP + H+ + phosphate  (cytosol)
   Genes: 765071.3.41_10.peg
   MetaNetX MNXR103158

Genes: HMPREF9569_RS11360, WP_002519663.1, 765071.3.2380_12.peg, 765071.3.2300_9.peg, 765071.3.2301_22.peg, 765071.3.2381_3.peg, 765071.3.1352.peg, 765071.3.46.peg, 765071.3.1353_8.peg, 765071.3.41_10.peg, 765071.3.1344_5.peg, 765071.3.40_6.peg